48467.0 (lanl/friendlyNets): Lysine biosynthesis
Organism: Prosthecobacter debontii
14 reactions and 9 genes.
The model file names no subsystems; reactions are grouped by the subsystem or pathway that their identifiers have in BiGG, VMH, KEGG or MetaCyc, so a group may be only a fragment of its pathway.

1. N-Succinyl-LL-2,6-diaminoheptanedioate amidohydrolase (rxn01973_c0), EC 3.5.1.18
   N-Succinyl-L-2,6-diaminopimelate + H2O ⇌ Succinate + LL-2,6-Diaminopimelate  (cytosol)
   Genes: SKA99194.1

2. LL-2,6-Diaminoheptanedioate 2-epimerase (rxn01974_c0), EC 5.1.1.7
   LL-2,6-Diaminopimelate ⇌ meso-2,6-Diaminopimelate  (cytosol)
   Genes: SKA97900.1

3. UDP-N-acetylmuramoyl-L-alanyl-D-glutamate:(L)-meso-2,6-diaminoheptanedioate gamma-ligase (ADP-forming) (rxn02011_c0), EC 6.3.2.13
   UDP-N-acetylmuramoyl-L-alanyl-D-glutamate + ATP + meso-2,6-Diaminopimelate → UDP-N-acetylmuramoyl-L-alanyl-D-gamma-glutamyl-meso-2-6-diaminopimelate + ADP + Phosphate + H+  (cytosol)
   Genes: SKA92400.1

4. UDP-N-acetylmuramoyl-L-alanyl-D-glutamyl-meso-2,6-diaminoheptanedioate:D-alanyl-D-alanine ligase(ADP-forming) (rxn03164_c0), EC 6.3.2.10, 6.3.2.15
   ATP + Ala-Ala + UDP-N-acetylmuramoyl-L-alanyl-D-gamma-glutamyl-meso-2-6-diaminopimelate → ADP + Phosphate + H+ + UDP-N-acetylmuramoyl-L-alanyl-D-glutamyl-6-carboxy-L-lysyl-D-alanyl- D-alanine  (cytosol)
   Genes: SKA92405.1

5. meso-2,6-diaminoheptanedioate carboxy-lyase (L-lysine-forming) (rxn00313_c0), EC 4.1.1.20
   H+ + meso-2,6-Diaminopimelate → CO2 + L-Lysine  (cytosol)
   Genes: SKA92206.1

6. LL-2,6-diaminoheptanedioate:2-oxoglutarate aminotransferase (rxn07441_c0), EC 2.6.1.83
   2-Oxoglutarate + LL-2,6-Diaminopimelate → tetrahydrodipicolinate + H2O + L-Glutamate + H+  (cytosol)
   Genes: SKB08110.1

7. Acetyl-L,L-diaminopimelate aminotransferase (rxn03086_c0), EC 2.6.1.-
   L-2-Acetamido-6-oxopimelate + L-Glutamate → N-acetyl-LL-2,6-diaminopimelate + 2-Oxoglutarate  (cytosol)

8. N6-Acetyl-LL-2,6-diaminoheptanedioate amidohydrolase (rxn01972_c0), EC 3.5.1.47
   H2O + N-acetyl-LL-2,6-diaminopimelate → Acetate + LL-2,6-Diaminopimelate  (cytosol)

9. 2,3,4,5-Tetrahydrodipicolinate:NADP+ oxidoreductase (rxn02929_c0), EC 1.3.1.26
   NADP + tetrahydrodipicolinate ⇌ NADPH + H+ + Dihydrodipicolinate  (cytosol)
   Genes: SKB05746.1

10. 2,3,4,5-tetrahydrodipicolinate:NADP+ 4-oxidoreductase (rxn39452_c0)
   H2O + NADP + tetrahydrodipicolinate ⇌ NADPH + H+ + (2S,4S)-4-Hydroxy-2,3,4,5-tetrahydrodipicolinate  (cytosol)
   Genes: SKB05746.1

11. L-aspartate-4-semialdehyde hydro-lyase [adding pyruvate and cyclizing; (2S,4S)-4-hydroxy-2,3,4,5-tetrahydrodipicolinate-forming] (rxn40037_c0), EC 4.3.3.7
   Pyruvate + L-Aspartate4-semialdehyde ⇌ (2S,4S)-4-Hydroxy-2,3,4,5-tetrahydrodipicolinate + H2O + H+  (cytosol)
   Genes: SKB01174.1 or SKA97897.1

12. 2,3,4,5-tetrahydrodipicolinate:NAD+ 4-oxidoreductase (rxn39451_c0), EC 1.17.1.8
   H2O + NAD + tetrahydrodipicolinate ⇌ NADH + H+ + (2S,4S)-4-Hydroxy-2,3,4,5-tetrahydrodipicolinate  (cytosol)
   Genes: SKB05746.1

13. Acetyl-CoA:L-2,3,4,5-tetrahydrodipicolinate N2-acetyltransferase (rxn03030_c0), EC 2.3.1.89
   H2O + Acetyl-CoA + tetrahydrodipicolinate → CoA + L-2-Acetamido-6-oxopimelate  (cytosol)

14. rxn03012 (rxn03012_c0), EC 3.5.99.-
   L-2-Amino-6-oxopimelate → H2O + H+ + tetrahydrodipicolinate  (cytosol)

Genes: SKA97900.1, SKA92400.1, SKA92206.1, SKB08110.1, SKA92405.1, SKB05746.1, SKA99194.1, SKB01174.1, SKA97897.1